Pathway: RNA polymerase - Campylobacter coli FB1
KEGG pathway ccof03020
Organism: Campylobacter coli FB1 (Prokaryotes > Bacteria > Campylobacterota > Campylobacter)
Projected from a reference pathway through KEGG orthologs, so not all of it need apply to this organism.
Class: Genetic Information Processing > Transcription

Genes
* rpoBC_1 (VC76_02520): Bifunctional DNA-directed RNA polymerase subunit beta-beta' [K03043; EC 2.7.7.6]
* rpoBC_2 (VC76_02525): Bifunctional DNA-directed RNA polymerase subunit beta-beta' [K03046; EC 2.7.7.6]
* rpoA (VC76_00880): DNA-directed RNA polymerase subunit alpha [K03040; EC 2.7.7.6]
* VC76_02960: DNA-directed RNA polymerase subunit omega [K03060; EC 2.7.7.6]
